Teichoic acid biosynthesis - Hydrogenophaga sp. RAC07
KEGG pathway hyr00552
Organism: Hydrogenophaga sp. RAC07 (Prokaryotes > Bacteria > Betaproteobacteria > Hydrogenophaga)
Projected from a reference pathway through KEGG orthologs, so not all of it need apply to this organism.
Only part of this genome's gene assignments is listed here.
Class: Metabolism > Glycan biosynthesis and metabolism

[Reactions]
* di-trans,poly-cis-Undecaprenyl diphosphate => di-trans,poly-cis-Undecaprenyl phosphate. di-trans,poly-cis-Undecaprenyl diphosphate + H2O <=> di-trans,poly-cis-Undecaprenyl phosphate + Orthophosphate (R05627, EC 3.6.1.27). Catalysed by undecaprenyl-diphosphatase: uppP (BSY239_1309).
* UDP-N-acetyl-alpha-D-glucosamine => UDP-2-acetamido-4-dehydro-2,6-dideoxyglucose. UDP-N-acetyl-alpha-D-glucosamine <=> UDP-2-acetamido-4-dehydro-2,6-dideoxyglucose + H2O (R10266, EC 4.2.1.135). Catalysed by UDP-N-acetylglucosamine 4,6-dehydratase: BSY239_4255.
